One subsystem of KEGG-3 (Salb-GEM), a genome-scale metabolic model of Streptomyces albus J1074: 3 reactions and 9 genes.

- NAD+ + Retinol ⇌ NADH + H+ + Retinal in the system. retinol:NAD+ oxidoreductase (EC 1.1.1.1, 1.1.1.105), encoded by WP_015508323.1 or WP_003946786.1 or WP_003947267.1 or WP_015508313.1 or WP_003946788.1 or WP_008405136.1. Included by getKEGGModelFromOrganism (using HMMs)
- NADP+ + Retinol ⇌ NADPH + H+ + Retinal in the system. retinol: NADP+ oxidoreductase (EC 1.1.1.300, 1.1.1.-), encoded by WP_015506934.1 or WP_015506953.1 or WP_015506866.1. Included by getKEGGModelFromOrganism (using HMMs)
- NADP+ + 9-cis-Retinol ⇌ NADPH + H+ + 9-cis-Retinal in the system. rxn11894 (EC 1.1.1.-), encoded by WP_015506934.1 or WP_015506953.1 or WP_015506866.1. Included by getKEGGModelFromOrganism (using HMMs)

Subsystem: Retinol metabolism